Cardiolipin Biosynthesis CL(22:5(4Z,7Z,10Z,13Z,16Z)/18:1(11Z)/22:6(4Z,7Z,10Z,13Z,16Z,19Z)/22:5(7Z,10Z,13Z,16Z,19Z)) (SMP0029911, PW030788)

Organism: Homo sapiens
Category: Metabolic

Description
Cardiolipin (CL) is an important component of the inner mitochondrial membrane where it constitutes about 20% of the total lipid composition. It is essential for the optimal function of numerous enzymes that are involved in mitochondrial energy metabolism. (Wikipedia) Cardiolipin biosynthesis occurs mainly in the mitochondria, but there also exists an alternative synthesis route for CDP-diacylglycerol that takes place in the endoplasmic reticulum. This second route may supplement this pathway. All membrane-localized enzymes are coloured dark green in the image. First, dihydroxyacetone phosphate (or glycerone phosphate) from glycolysis is used by the cytosolic enzyme glycerol-3-phosphate dehydrogenase [NAD(+)] to synthesize sn-glycerol 3-phosphate. Second, the mitochondrial outer membrane enzyme glycerol-3-phosphate acyltransferase esterifies an acyl-group to the sn-1 position of sn-glycerol 3-phosphate to form 1-acyl-sn-glycerol 3-phosphate (lysophosphatidic acid or LPA). Third, the enzyme 1-acyl-sn-glycerol-3-phosphate acyltransferase converts LPA into phosphatidic acid (PA or 1,2-diacyl-sn-glycerol 3-phosphate) by esterifying an acyl-group to the sn-2 position of the glycerol backbone. PA is then transferred to the inner mitochondrial membrane to continue cardiolipin synthesis. Fourth, magnesium-dependent phosphatidate cytidylyltransferase catalyzes the conversion of PA into CDP-diacylglycerol. Fifth, CDP-diacylglycerol--glycerol-3-phosphate 3-phosphatidyltransferase synthesizes phosphatidylglycerophosphate (PGP). Sixth, phosphatidylglycerophosphatase and protein-tyrosine phosphatase dephosphorylates PGP to form phosphatidylglycerol (PG). Last, cardiolipin synthase catalyzes the synthesis of cardiolipin by transferring a phosphatidyl group from a second CDP-diacylglycerol to PG. It requires a divalent metal cation cofactor.

Steps
1. NADH + Dihydroxyacetone phosphate + Hydrogen Ion => NAD + Glycerol 3-phosphate; catalysed by Glycerol-3-phosphate dehydrogenase [NAD(+)], cytoplasmic (GPD1)
2. Osbondoyl-CoA + Glycerol 3-phosphate => Coenzyme A + LPA(22:5(4Z,7Z,10Z,13Z,16Z)/0:0); catalysed by Glycerol-3-phosphate acyltransferase 1, mitochondrial (GPAM)
3. LPA(22:5(4Z,7Z,10Z,13Z,16Z)/0:0) + cis-Vaccenoyl-CoA => Coenzyme A + PA(22:5(4Z,7Z,10Z,13Z,16Z)/18:1(11Z)); catalysed by 1-acyl-sn-glycerol-3-phosphate acyltransferase epsilon (AGPAT5)
4. Cytidine triphosphate + PA(22:5(4Z,7Z,10Z,13Z,16Z)/18:1(11Z)) => CDP-DG(22:5(4Z,7Z,10Z,13Z,16Z)/18:1(11Z)) + Pyrophosphate; catalysed by Phosphatidate cytidylyltransferase 2 (CDS2); EC 2.7.7.41
5. CDP-DG(22:5(4Z,7Z,10Z,13Z,16Z)/18:1(11Z)) + Glycerol 3-phosphate => Cytidine monophosphate + PGP(22:5(4Z,7Z,10Z,13Z,16Z)/18:1(11Z)); catalysed by CDP-diacylglycerol--glycerol-3-phosphate 3-phosphatidyltransferase, mitochondrial (PGS1); EC 2.7.8.5
6. Water + PGP(22:5(4Z,7Z,10Z,13Z,16Z)/18:1(11Z)) => PG(22:5(4Z,7Z,10Z,13Z,16Z)/18:1(11Z)) + Phosphate; catalysed by Phosphatidylglycerophosphatase and protein-tyrosine phosphatase 1 (PTPMT1)
7. PG(22:5(4Z,7Z,10Z,13Z,16Z)/18:1(11Z)) + CDP-DG(22:6(4Z,7Z,10Z,13Z,16Z,19Z)/22:5(7Z,10Z,13Z,16Z,19Z)) => Cytidine monophosphate + CL(22:5(4Z,7Z,10Z,13Z,16Z)/18:1(11Z)/22:6(4Z,7Z,10Z,13Z,16Z,19Z)/22:5(7Z,10Z,13Z,16Z,19Z)); catalysed by Cardiolipin synthase (CRLS1)

Linked pathways
Glycolysis via Dihydroxyacetone phosphate

Proteins
Phosphatidate cytidylyltransferase 2 (CDS2, O95674); Cardiolipin synthase (CRLS1, Q9UJA2); CDP-diacylglycerol--glycerol-3-phosphate 3-phosphatidyltransferase, mitochondrial (PGS1, Q32NB8); Glycerol-3-phosphate acyltransferase 1, mitochondrial (GPAM, Q9HCL2); Glycerol-3-phosphate dehydrogenase [NAD(+)], cytoplasmic (GPD1, P21695); Phosphatidylglycerophosphatase and protein-tyrosine phosphatase 1 (PTPMT1, Q8WUK0); 1-acyl-sn-glycerol-3-phosphate acyltransferase epsilon (AGPAT5, Q9NUQ2)

Metabolites
CDP-DG(22:5(4Z,7Z,10Z,13Z,16Z)/18:1(11Z)); CDP-DG(22:6(4Z,7Z,10Z,13Z,16Z,19Z)/22:5(7Z,10Z,13Z,16Z,19Z)); CL(22:5(4Z,7Z,10Z,13Z,16Z)/18:1(11Z)/22:6(4Z,7Z,10Z,13Z,16Z,19Z)/22:5(7Z,10Z,13Z,16Z,19Z)); Coenzyme A; Cytidine monophosphate; Cytidine triphosphate; Dihydroxyacetone phosphate; Glycerol 3-phosphate; Hydrogen Ion; LPA(22:5(4Z,7Z,10Z,13Z,16Z)/0:0); NAD; NADH; Osbondoyl-CoA; PA(22:5(4Z,7Z,10Z,13Z,16Z)/18:1(11Z)); PG(22:5(4Z,7Z,10Z,13Z,16Z)/18:1(11Z)); PGP(22:5(4Z,7Z,10Z,13Z,16Z)/18:1(11Z)); Phosphate; Pyrophosphate; Water; cis-Vaccenoyl-CoA

References
PMID 16678169, PMID 21173190, PMID 22409430, PMID 18238778, PMID 16460752, PMID 24549054, PMID 7772607, PMID 14702039, PMID 17974005